One subsystem of Coproplasma_stercoravium_corn_gapFilled_adapted (ParkinsonLab/Chicken_microbiome), a genome-scale metabolic model of an organism or community that the file does not name: 15 reactions and 4 genes.

- H2O + Oxaloacetate + Acetyl-CoA => H+ + CoA + Citrate in the cytosol. acetyl-CoA:oxaloacetate C-acetyltransferase (thioester-hydrolysing) (EC 2.3.3.3, 2.3.3.16, 2.3.3.1, 4.1.3.7), encoded by k141_624_1573_380 or k141_914_1441_77. KEGG R00351; MetaNetX MNXR96920.
- Citrate <=> Isocitrate in the cytosol. citrate hydroxymutase (EC 4.2.1.3, 4.2.1.4), encoded by k141_536_761_2542. KEGG R01324; MetaNetX MNXR95384.
- NADP + Isocitrate => CO2 + NADPH + 2-Oxoglutarate in the cytosol. Isocitrate:NADP+ oxidoreductase (decarboxylating) (EC 1.1.1.42), encoded by k141_1575_5787_4603. KEGG R00267; MetaNetX MNXR100781.
- NADP + Isocitrate <=> H+ + NADPH + Oxalosuccinate in the cytosol. Isocitrate:NADP+ oxidoreductase (decarboxylating) (EC 1.1.1.42), encoded by k141_1575_5787_4603. KEGG R01899; MetaNetX MNXR105340.
- H+ + Oxalosuccinate => CO2 + 2-Oxoglutarate in the cytosol. oxalosuccinate carboxy-lyase (2-oxoglutarate-forming) (EC 1.1.1.42), encoded by k141_1575_5787_4603. KEGG R00268; MetaNetX MNXR105305.
- NADP + D-threo-Isocitric acid <=> H+ + NADPH + Oxalosuccinate in the cytosol. Isocitrate:NADP+ oxidoreductase (EC 1.1.1.42), encoded by k141_1575_5787_4603.
- NADP + D-erythro-Isocitric acid <=> H+ + NADPH + Oxalosuccinate in the cytosol. Isocitrate:NADP+ oxidoreductase (EC 1.1.1.42), encoded by k141_1575_5787_4603.
- Isocitrate <=> H2O + cis-Aconitate in the cytosol. isocitrate hydro-lyase (cis-aconitate-forming) (EC 4.2.1.3, 4.2.1.4), encoded by k141_536_761_2542. KEGG R01900; MetaNetX MNXR95387.
- Citrate <=> H2O + cis-Aconitate in the cytosol. citrate hydro-lyase (cis-aconitate-forming) (EC 4.2.1.3, 4.2.1.4), encoded by k141_536_761_2542. KEGG R01325; MetaNetX MNXR95386.
- D-threo-Isocitric acid <=> H2O + cis-Aconitate in the cytosol. isocitrate hydro-lyase (cis-aconitate-forming) (EC 4.2.1.3, 4.2.1.4), encoded by k141_536_761_2542.
- D-erythro-Isocitric acid <=> H2O + cis-Aconitate in the cytosol. isocitrate hydro-lyase (cis-aconitate-forming) (EC 4.2.1.3, 4.2.1.4), encoded by k141_536_761_2542.
- Citrate <=> D-threo-Isocitric acid in the cytosol. citrate hydroxymutase (EC 4.2.1.3, 4.2.1.4), encoded by k141_536_761_2542.
- NADP + D-threo-Isocitric acid => CO2 + NADPH + 2-Oxoglutarate in the cytosol. Isocitrate:NADP+ oxidoreductase (decarboxylating) (EC 1.1.1.42), encoded by k141_1575_5787_4603.
- Citrate <=> D-erythro-Isocitric acid in the cytosol. citrate hydroxymutase (EC 4.2.1.3, 4.2.1.4), encoded by k141_536_761_2542.
- NADP + D-erythro-Isocitric acid => CO2 + NADPH + 2-Oxoglutarate in the cytosol. Isocitrate:NADP+ oxidoreductase (decarboxylating) (EC 1.1.1.42), encoded by k141_1575_5787_4603.

Subsystem: TCA cycle I (prokaryotic)